Biosynthesis of nucleotide sugars - Photobacterium piscicola
KEGG pathway ppil01250
Organism: Photobacterium piscicola (Prokaryotes > Bacteria > other Gammaproteobacteria > Photobacterium)
Derived from the reference map by orthology, which does not show that the pathway is active here.
Only part of this genome's gene assignments is listed here.
Class: Pathway map

UDP-MurNAc biosynthesis, Fru-6P => UDP-MurNAc (module M00995, complete in this genome):
1. D-Fructose 6-phosphate => D-Glucosamine 6-phosphate. L-Glutamine + D-Fructose 6-phosphate <=> L-Glutamate + D-Glucosamine 6-phosphate (R00768, EC 2.6.1.16). Catalysed by glutamine---fructose-6-phosphate transaminase (isomerizing): glmS (ACJZU6_01580).
2. D-Glucosamine 6-phosphate => alpha-D-Glucosamine 1-phosphate. alpha-D-Glucosamine 1-phosphate <=> D-Glucosamine 6-phosphate (R02060, EC 5.4.2.10). Catalysed by phosphoglucosamine mutase: glmM (ACJZU6_13600).
3. alpha-D-Glucosamine 1-phosphate => N-Acetyl-alpha-D-glucosamine 1-phosphate. Acetyl-CoA + alpha-D-Glucosamine 1-phosphate <=> CoA + N-Acetyl-alpha-D-glucosamine 1-phosphate (R05332, EC 2.3.1.157). Catalysed by bifunctional UDP-N-acetylglucosamine pyrophosphorylase / glucosamine-1-phosphate N-acetyltransferase: glmU (ACJZU6_01590).
4. N-Acetyl-alpha-D-glucosamine 1-phosphate => UDP-N-acetyl-alpha-D-glucosamine. UTP + N-Acetyl-alpha-D-glucosamine 1-phosphate <=> Diphosphate + UDP-N-acetyl-alpha-D-glucosamine (R00416, EC 2.7.7.23). Catalysed by bifunctional UDP-N-acetylglucosamine pyrophosphorylase / glucosamine-1-phosphate N-acetyltransferase: glmU.
5. UDP-N-acetyl-alpha-D-glucosamine => UDP-N-acetyl-3-(1-carboxyvinyl)-D-glucosamine. Phosphoenolpyruvate + UDP-N-acetyl-alpha-D-glucosamine <=> UDP-N-acetyl-3-(1-carboxyvinyl)-D-glucosamine + Orthophosphate (R00660, EC 2.5.1.7). Catalysed by UDP-N-acetylglucosamine 1-carboxyvinyltransferase: murA (ACJZU6_03425).
6. UDP-N-acetyl-3-(1-carboxyvinyl)-D-glucosamine => UDP-N-acetylmuramate. UDP-N-acetylmuramate + NAD+ <=> UDP-N-acetyl-3-(1-carboxyvinyl)-D-glucosamine + NADH + H+ (R03191, EC 1.3.1.98). Catalysed by UDP-N-acetylmuramate dehydrogenase: murB (ACJZU6_00720). Alternatively: UDP-N-acetylmuramate + NADP+ <=> UDP-N-acetyl-3-(1-carboxyvinyl)-D-glucosamine + NADPH + H+ (R03192, EC 1.3.1.98). Catalysed by UDP-N-acetylmuramate dehydrogenase: murB.

dTDP-L-Rha biosynthesis, Glc-1P => dTDP-L-Rha (module M00793, complete in this genome):
1. D-Glucose 1-phosphate => dTDP-glucose. Reaction R02328.
2. dTDP-glucose => dTDP-4-oxo-6-deoxy-D-glucose. dTDP-glucose <=> dTDP-4-oxo-6-deoxy-D-glucose + H2O (R06513, EC 4.2.1.46). Catalysed by dTDP-glucose 4,6-dehydratase: rffG (ACJZU6_05850), rfbB (ACJZU6_05970).
3. dTDP-4-oxo-6-deoxy-D-glucose => dTDP-4-dehydro-beta-L-rhamnose. Reaction R06514.
4. dTDP-4-dehydro-beta-L-rhamnose => dTDP-L-rhamnose. dTDP-L-rhamnose + NADP+ <=> dTDP-4-dehydro-beta-L-rhamnose + NADPH + H+ (R02777, EC 1.1.1.133). Catalysed by dTDP-4-dehydrorhamnose reductase: rfbD (ACJZU6_05860).

ADP-LDmanHep biosynthesis, sedoheptulose-7P => ADP-LDmanHep (module M00064, partly present):
1. Sedoheptulose 7-phosphate <=> D-glycero-beta-D-manno-Heptose 7-phosphate (R05645, EC 5.3.1.28). Catalysed by D-sedoheptulose 7-phosphate isomerase: lpcA (ACJZU6_05000).
2. D-glycero-beta-D-manno-Heptose 7-phosphate => D-glycero-beta-D-manno-Heptose 1,7-bisphosphate. ATP + D-glycero-beta-D-manno-Heptose 7-phosphate <=> ADP + D-glycero-beta-D-manno-Heptose 1,7-bisphosphate (R05646, EC 2.7.1.167). Catalysed by D-beta-D-heptose 7-phosphate kinase / D-beta-D-heptose 1-phosphate adenosyltransferase: hldE (ACJZU6_14235).
3. D-glycero-beta-D-manno-Heptose 1,7-bisphosphate => D-glycero-beta-D-manno-Heptose 1-phosphate. D-glycero-beta-D-manno-Heptose 1,7-bisphosphate + H2O <=> D-glycero-beta-D-manno-Heptose 1-phosphate + Orthophosphate (R05647, EC 3.1.3.82). Catalysed by D-glycero-D-manno-heptose 1,7-bisphosphate phosphatase: gmhB (ACJZU6_04900).
4. D-glycero-beta-D-manno-Heptose 1-phosphate => ADP-D-glycero-beta-D-manno-heptose. ATP + D-glycero-beta-D-manno-Heptose 1-phosphate <=> Diphosphate + ADP-D-glycero-beta-D-manno-heptose (R05644, EC 2.7.7.70). Catalysed by D-beta-D-heptose 7-phosphate kinase / D-beta-D-heptose 1-phosphate adenosyltransferase: hldE.
5. ADP-D-glycero-beta-D-manno-heptose => ADP-L-glycero-beta-D-manno-heptose. Reaction R05176.

CMP-KDO biosynthesis, ribulose-5P => CMP-KDO (module M00063, partly present):
1. D-Ribulose 5-phosphate => D-Arabinose 5-phosphate. Reaction R01530.
2. D-Arabinose 5-phosphate => 3-Deoxy-D-manno-octulosonate 8-phosphate. 3-Deoxy-D-manno-octulosonate 8-phosphate + Orthophosphate <=> Phosphoenolpyruvate + D-Arabinose 5-phosphate + H2O (R03254, EC 2.5.1.55). Catalysed by 2-dehydro-3-deoxyphosphooctonate aldolase (KDO 8-P synthase): kdsA (ACJZU6_05385).
3. 3-Deoxy-D-manno-octulosonate 8-phosphate => 3-Deoxy-D-manno-octulosonate. Reaction R03350.
4. 3-Deoxy-D-manno-octulosonate => CMP-3-deoxy-D-manno-octulosonate. CTP + 3-Deoxy-D-manno-octulosonate <=> Diphosphate + CMP-3-deoxy-D-manno-octulosonate (R03351, EC 2.7.7.38). Catalysed by 3-deoxy-manno-octulosonate cytidylyltransferase (CMP-KDO synthetase): kdsB (ACJZU6_10590).

UDP-Glc biosynthesis, Glc => UDP-Glc (module M00549, partly present):
1. alpha-D-Glucose => alpha-D-Glucose 6-phosphate. Reaction R01786 or R02189.
2. alpha-D-Glucose 6-phosphate => D-Glucose 1-phosphate. D-Glucose 1-phosphate <=> alpha-D-Glucose 6-phosphate (R00959, EC 5.4.2.2). Catalysed by phosphoglucomutase: pgm (ACJZU6_11660).
3. D-Glucose 1-phosphate => UDP-glucose. UTP + D-Glucose 1-phosphate <=> Diphosphate + UDP-glucose (R00289, EC 2.7.7.9). Catalysed by UTP--glucose-1-phosphate uridylyltransferase: galU (ACJZU6_03195).

GDP-DDmanHep biosynthesis, sedoheptulose-7P => GDP-DDmanHep (module M01028, partly present):
1. Sedoheptulose 7-phosphate <=> D-glycero-alpha-D-manno-Heptose 7-phosphate (R09769, EC 5.3.1.28). Catalysed by D-sedoheptulose 7-phosphate isomerase: lpcA.
2. D-glycero-alpha-D-manno-Heptose 7-phosphate => D-glycero-alpha-D-manno-Heptose 1,7-bisphosphate. Reaction R09770.
3. D-glycero-alpha-D-manno-Heptose 1,7-bisphosphate => D-glycero-alpha-D-manno-Heptose 1-phosphate. D-glycero-alpha-D-manno-Heptose 1,7-bisphosphate + H2O <=> D-glycero-alpha-D-manno-Heptose 1-phosphate + Orthophosphate (R09771, EC 3.1.3.83). Catalysed by D-glycero-D-manno-heptose 1,7-bisphosphate phosphatase: gmhB.
4. D-glycero-alpha-D-manno-Heptose 1-phosphate => GDP-D-glycero-alpha-D-manno-heptose. Reaction R09772.

Further reactions:
D-Fructose 6-phosphate <=> D-Mannose 6-phosphate. D-Mannose 6-phosphate <=> D-Fructose 6-phosphate (R00772, EC 5.3.1.8). Catalysed by mannose-6-phosphate isomerase: manA (ACJZU6_05720).
alpha-D-Galactose => alpha-D-Galactose 1-phosphate. ATP + alpha-D-Galactose <=> ADP + alpha-D-Galactose 1-phosphate (R01092, EC 2.7.1.6). Catalysed by galactokinase: galK (ACJZU6_07965).
UDP-glucuronate <=> UDP-D-galacturonate (R01385, EC 5.1.3.6). Catalysed by UDP-glucuronate 4-epimerase: ACJZU6_12390.
UDP-N-acetyl-alpha-D-glucosamine <=> UDP-N-acetyl-D-mannosamine (R00420, EC 5.1.3.14). Catalysed by UDP-N-acetylglucosamine 2-epimerase (non-hydrolysing): wecB (ACJZU6_09815).
UDP-glucose <=> UDP-alpha-D-galactose (R00291, EC 5.1.3.2). Catalysed by UDP-glucose 4-epimerase: galE (ACJZU6_18840).
alpha-D-Glucose 6-phosphate <=> D-Fructose 6-phosphate (R13199, EC 5.3.1.9). Catalysed by glucose-6-phosphate isomerase: pgi (ACJZU6_00175).

Modules complete in this genome:
UDP-Gal biosynthesis, Gal => UDP-Gal (M00554)
dTDP-L-Rha biosynthesis, Glc-1P => dTDP-L-Rha (M00793)
UDP-GlcNAc biosynthesis, prokaryotes, Fru-6P => UDP-GlcNAc (M00909)
UDP-MurNAc biosynthesis, Fru-6P => UDP-MurNAc (M00995)
UDP-GlcA/GalA biosynthesis, UDP-Glc => UDP-GlcA => UDP-GalA (M00999)
